Generated by homology with MetaCyc database (JunGeng/Microbiota-D3): heterolactic fermentation
Organism: an organism or community that the file does not name
13 reactions and 18 genes.

1. L-lactate dehydrogenase, EC 1.1.1.27
   (S)-lactate + NAD+ <=> NADH + H+ + pyruvate  (system)
   Genes: WP_003501700.1 or WP_003502076.1

2. glucokinase;alpha-D-glucopyranose 6-kinase;ATP:D-glucose 6-phosphotransferase;hexokinase, EC 2.7.1.1, 2.7.1.2
   ATP + D-Glucose => ADP + D-glucose-6-phosphate + H+  (system)
   Genes: WP_003497369.1 or WP_003502033.1 or WP_003503294.1 or WP_003503883.1

3. glucose-6-phosphate dehydrogenase;glucose-6-phosphate 1-dehydrogenase;NADP+-dependent glucose-6-phosphate dehydrogenase, EC 1.1.1.49
   D-glucose-6-phosphate + NADP+ => 6-phospho D-glucono-1,5-lactone + NADPH + H+  (system)
   Genes: WP_003500840.1

4. phosphohexose isomerase;phosphoglucose isomerase;glucose-6-phosphate isomerase;Glucose-6-phosphate isomerase;glucose 6-phosphate isomerase, EC 5.3.1.9
   D-glucose-6-phosphate <=> beta-D-fructofuranose 6-phosphate  (system)
   Genes: WP_003503252.1

5. glyceraldehyde-3-phosphate dehydrogenase;NAD-dependent glyceraldehyde-3-phosphate dehydrogenase;NAD+-dependent glyceraldehyde-3-phosphate dehydrogenase;glyceraldehyde 3-phosphate dehydrogenase, EC 1.2.1.12
   D-glyceraldehyde 3-phosphate + NAD+ + phosphate <=> 3-phospho-D-glyceroyl-phosphate + NADH + H+  (system)
   Genes: WP_003498919.1

6. phosphoglycerate kinase;3-phosphoglycerate kinase, EC 2.7.2.3
   ATP + 3-phospho-D-glycerate <=> ADP + 3-phospho-D-glyceroyl-phosphate  (system)
   Genes: WP_003498917.1

7. fructokinase;ATP:D-fructose 6-phosphotransferase;manno(fructo)kinase, EC 2.7.1.4
   ATP + beta-D-fructofuranose => ADP + beta-D-fructofuranose 6-phosphate + H+  (system)
   Genes: WP_003504611.1

8. alcohol dehydrogenase;ethanol dehydrogenase;NAD-dependent alcohol dehydrogenase;ethanol:NAD+ oxidoreductase, EC 1.1.1.1
   ethanol + NAD+ <=> acetaldehyde + NADH + H+  (system)
   Genes: WP_115639106.1

9. acetaldehyde dehydrogenase (acylating);acetaldehyde dehydrogenase (acetylating);acylating aldehyde dehydrogenase, EC 1.2.1.10
   acetaldehyde + coenzyme A + NAD+ <=> acetyl-CoA + NADH + H+  (system)
   Genes: WP_115639106.1

10. phosphate acetyltransferase;phosphotransacetylase, EC 2.3.1.8
   acetyl-CoA + phosphate <=> acetyl phosphate + coenzyme A  (system)
   Genes: WP_003500891.1 or WP_003510627.1

11. enolase;phosphoglycerate enolase;phosphopyruvate hydratase, EC 4.2.1.11
   2-phospho-D-glycerate <=> phosphoenolpyruvate + H2O  (system)
   Genes: WP_003507735.1

12. pyruvate kinase, EC 2.7.1.40
   ADP + phosphoenolpyruvate + H+ => ATP + pyruvate  (system)
   Genes: WP_003498975.1

13. ribulose-phosphate 3-epimerase;ribulose phosphate 3-epimerase;pentose-5-phosphate 3-epimerase, EC 5.1.3.1
   D-ribulose 5-phosphate <=> D-xylulose 5-phosphate  (system)
   Genes: WP_003501311.1 or WP_003504202.1